One subsystem of AGORA 1.03 Prevotella disiens JCM 6334 = ATCC 29426, a genome-scale metabolic model of Prevotella disiens JCM 6334 = ATCC 29426: 5 reactions and 5 genes.

reaction | equation | compartment | EC | gene rule | PMID
Erythrose 4-phosphate dehydrogenase | D-Erythrose 4-phosphate + H2O + NAD+ ⇌ 4-Phospho-D-erythronate + 2 H+ + NADH | cytosol | 1.2.1.72 | g.208292.CDS.1802 | -
Pyridoxine biosynthesis glutamine amidotransferase | Glyceraldehyde 3-phosphate + L-glutamine + D-ribulose 5-phosphate(2-) → L-glutamate(1-) + 3 H2O + H+ + phosphate + Pyridoxal 5-phosphate | cytosol | - | g.208292.CDS.1995 or g.208292.CDS.1076 | -
O-Phospho-4-hydroxy-L-threonine:2-oxoglutarate aminotransferase | L-glutamate(1-) + 2-Oxo-3-hydroxy-4-phosphobutanoate ⇌ 2-Oxoglutarate + O-Phospho-4-hydroxy-L-threonine | cytosol | 2.6.1.52 | g.208292.CDS.298 | -
NAD-dependent threonine 4-phosphate dehydrogenase | NAD+ + O-Phospho-4-hydroxy-L-threonine ⇌ 2-Amino-3-oxo-4-phosphonooxybutyrate + H+ + NADH | cytosol | - | g.208292.CDS.897 or g.208292.CDS.897 | -
4-hydroxythreonine-4-phosphate dehydrogenase | 2-Amino-3-oxo-4-phosphonooxybutyrate + H+ → 3-Amino-2-oxopropyl phosphate + CO2 | cytosol | - | g.208292.CDS.897 | -

Subsystem: Vitamin B6 metabolism